One subsystem of Cucumis_sativus_SEED_model (dengxiao01/model_contorl), a genome-scale metabolic model of Cucumis sativus: 6 reactions.
The model file names no subsystems; reactions are grouped by the subsystem or pathway that their identifiers have in BiGG, VMH, KEGG or MetaCyc, so a group may be only a fragment of its pathway.

reaction | equation | compartment | EC | gene rule | PMID
EX_pyr_e | Pyruvate [stroma_0] ⇌ Pyruvate [cytosol_0] | several | - | unknown gene | -
EX_pyr_e | Pyruvate [mitochondria_0] ⇌ Pyruvate [cytosol_0] | several | - | unknown gene | -
EX_pyr_e | Pyruvate [peroxisome_0] ⇌ Pyruvate [cytosol_0] | several | - | unknown gene | -
EX_mal_L_e | L-Malate [stroma_0] ⇌ L-Malate [cytosol_0] | several | - | unknown gene | -
EX_mal_L_e | L-Malate [mitochondria_0] ⇌ L-Malate [cytosol_0] | several | - | unknown gene | -
EX_mal_L_e | L-Malate [peroxisome_0] ⇌ L-Malate [cytosol_0] | several | - | unknown gene | -

Subsystem: C4 photosynthetic carbon assimilation cycle, NADP-ME type